One subsystem of GCA_000020225.1 (dienerlab/2026_strain_course), a genome-scale metabolic model of an organism or community that the file does not name: 71 reactions and 8 genes.

1. Dodecanoyl-[acyl-carrier protein]:malonyl-CoA C-acyltransferase(decarboxylating, oxoacyl- and enoyl-reducing), EC 1.3.1.9
   H+ + NADH + (2E)-Dodecenoyl-[acp] → NAD + Dodecanoyl-ACP  (cytosol)
   Genes: CP001071_1_1645

2. dodecanoyl-[acyl-carrier-protein]:malonyl-[acyl-carrier-protein] C-acyltransferase (decarboxylating), EC 2.3.1.179, 2.3.1.41
   H+ + Dodecanoyl-ACP + Malonyl-acyl-carrierprotein- → CO2 + 3-oxotetradecanoyl-acp + ACP  (cytosol)
   Genes: CP001071_1_1329 or CP001071_1_635

3. (3R)-3-Hydroxytetradecanoyl-[acyl-carrier-protein]:NADP+ oxidoreductase, EC 1.1.1.100
   NADP + HMA ⇌ H+ + NADPH + 3-oxotetradecanoyl-acp  (cytosol)

4. Dodecanoyl-[acyl-carrier-protein] hydrolase, EC 3.1.2.21
   H2O + Dodecanoyl-ACP → H+ + ACP + ddca  (cytosol)
   Genes: CP001071_1_1087 or CP001071_1_1099 or CP001071_1_1849 or CP001071_1_879

5. (3R)-3-Hydroxybutanoyl-[acyl-carrier-protein] hydro-lyase, EC 4.2.1.59
   (R)-3-Hydroxybutanoyl-[acyl-carrier protein] → H2O + But-2-enoyl-[acyl-carrier protein]  (cytosol)
   Genes: CP001071_1_1928

6. Butyryl-[acyl-carrier protein]:malonyl-CoA C-acyltransferase(decarboxylating, oxoacyl- and enoyl-reducing), EC 1.3.1.9
   H+ + NADH + But-2-enoyl-[acyl-carrier protein] → NAD + Butyryl-ACP  (cytosol)
   Genes: CP001071_1_1645

7. butyryl-[acyl-carrier protein]:malonyl-[acyl-carrier-protein] C-acyltransferase (decarboxylating), EC 2.3.1.179, 2.3.1.41
   H+ + Butyryl-ACP + Malonyl-acyl-carrierprotein- → CO2 + 3-Oxohexanoyl-[acp] + ACP  (cytosol)
   Genes: CP001071_1_1329 or CP001071_1_635

8. (3R)-3-Hydroxyhexanoyl-[acyl-carrier-protein]:NADP+ oxidoreductase, EC 1.1.1.100
   NADP + D-3-Hydroxyhexanoyl-[acp] ⇌ H+ + NADPH + 3-Oxohexanoyl-[acp]  (cytosol)

9. 3-hydroxyacyl-[acyl-carrier-protein] dehydratase (n-C4:0), EC 4.2.1.59
   (R)-3-Hydroxyacyl-[acyl-carrier protein] ⇌ H2O + But-2-enoyl-[acyl-carrier protein]  (cytosol)
   Genes: CP001071_1_1928

10. (3R)-3-Hydroxybutanoyl-[acyl-carrier-protein] hydro-lyase, EC 4.2.1.59
   D-3-Hydroxyhexanoyl-[acp] ⇌ H2O + (2E)-Hexenoyl-[acp]  (cytosol)
   Genes: CP001071_1_1928

11. Hexanoyl-[acyl-carrier protein]:malonyl-CoA C-acyltransferase(decarboxylating, oxoacyl- and enoyl-reducing), EC 1.3.1.9
   H+ + NADH + (2E)-Hexenoyl-[acp] → NAD + Hexanoyl-ACP  (cytosol)
   Genes: CP001071_1_1645

12. hexanoyl-[acyl-carrier protein]:malonyl-[acyl-carrier-protein] C-acyltransferase (decarboxylating), EC 2.3.1.179, 2.3.1.41
   H+ + Hexanoyl-ACP + Malonyl-acyl-carrierprotein- → CO2 + 3-oxooctanoyl-acp + ACP  (cytosol)
   Genes: CP001071_1_1329 or CP001071_1_635

13. (3R)-3-Hydroxyoctanoyl-[acyl-carrier-protein]:NADP+ oxidoreductase, EC 1.1.1.100
   NADP + (R)-3-Hydroxyoctanoyl-[acyl-carrier protein] ⇌ H+ + NADPH + 3-oxooctanoyl-acp  (cytosol)

14. (3R)-3-Hydroxypalmitoyl-[acyl-carrier-protein] hydro-lyase, EC 4.2.1.59
   R-3-hydroxypalmitoyl-acyl-carrierprotein- ⇌ H2O + (2E)-Hexadecenoyl-[acp]  (cytosol)
   Genes: CP001071_1_1928

15. Hexadecanoyl-[acyl-carrier protein]:malonyl-CoA C-acyltransferase(decarboxylating, oxoacyl- and enoyl-reducing), EC 1.3.1.9
   H+ + NADH + (2E)-Hexadecenoyl-[acp] → NAD + hexadecanoyl-acp  (cytosol)
   Genes: CP001071_1_1645

16. trans hexadecenoyl-[acp] reductase, EC 1.3.1.9
   H+ + NADH + (2E)-Hexadecenoyl-[acp] → NAD + Palmitoyl-ACP  (cytosol)
   Genes: CP001071_1_1645

17. (3R)-3-Hydroxybutanoyl-[acyl-carrier-protein] hydro-lyase, EC 4.2.1.59
   (R)-3-Hydroxyoctanoyl-[acyl-carrier protein] → H2O + (2E)-Octenoyl-[acp]  (cytosol)
   Genes: CP001071_1_1928

18. Octanoyl-[acyl-carrier protein]:malonyl-CoA C-acyltransferase(decarboxylating, oxoacyl- and enoyl-reducing), EC 1.3.1.9
   H+ + NADH + (2E)-Octenoyl-[acp] → NAD + Octanoyl-ACP  (cytosol)
   Genes: CP001071_1_1645

19. Octanoyl-[acyl-carrier protein]:malonyl-[acyl-carrier-protein] C-acyltransferase (decarboxylating), EC 2.3.1.179, 2.3.1.41
   H+ + Octanoyl-ACP + Malonyl-acyl-carrierprotein- → CO2 + 3-oxodecanoyl-acp + ACP  (cytosol)
   Genes: CP001071_1_1329 or CP001071_1_635

20. (3R)-3-Hydroxydecanoyl-[acyl-carrier-protein]:NADP+ oxidoreductase, EC 1.1.1.100
   H+ + NADPH + 3-oxodecanoyl-acp → NADP + (R)-3-Hydroxydecanoyl-[acyl-carrier protein]  (cytosol)

21. (3R)-3-Hydroxybutanoyl-[acyl-carrier-protein] hydro-lyase, EC 4.2.1.59
   (R)-3-Hydroxydecanoyl-[acyl-carrier protein] ⇌ H2O + (2E)-Decenoyl-[acp]  (cytosol)
   Genes: CP001071_1_1928

22. Decanoyl-[acyl-carrier protein]:malonyl-CoA C-acyltransferase(decarboxylating, oxoacyl- and enoyl-reducing), EC 1.3.1.9
   H+ + NADH + (2E)-Decenoyl-[acp] → NAD + Decanoyl-ACP  (cytosol)
   Genes: CP001071_1_1645

23. Decanoyl-[acyl-carrier protein]:malonyl-[acyl-carrier-protein] C-acyltransferase (decarboxylating), EC 2.3.1.179, 2.3.1.41
   H+ + Decanoyl-ACP + Malonyl-acyl-carrierprotein- → CO2 + 3-oxododecanoyl-acp + ACP  (cytosol)
   Genes: CP001071_1_1329 or CP001071_1_635

24. (3R)-3-Hydroxydodecanoyl-[acyl-carrier-protein]:NADP+ oxidoreductase, EC 1.1.1.100
   NADP + D-3-Hydroxydodecanoyl-[acp] ⇌ H+ + NADPH + 3-oxododecanoyl-acp  (cytosol)

25. fatty-acyl-ACP hydrolase, EC 3.1.2.14
   H2O + Decanoyl-ACP → H+ + ACP + Decanoate  (cytosol)

26. fatty-acyl-ACP hydrolase, EC 3.1.2.14
   H2O + Octanoyl-ACP → H+ + ACP + octanoate  (cytosol)

27. (3R)-3-Hydroxypalmitoyl-[acyl-carrier-protein] hydro-lyase, EC 4.2.1.59
   HMA ⇌ H2O + (2E)-Tetradecenoyl-[acp]  (cytosol)
   Genes: CP001071_1_1928

28. Tetradecanoyl-[acyl-carrier protein]:malonyl-CoA C-acyltransferase(decarboxylating, oxoacyl- and enoyl-reducing), EC 1.3.1.9
   H+ + NADH + (2E)-Tetradecenoyl-[acp] → NAD + Myristoyl-ACP  (cytosol)
   Genes: CP001071_1_1645

29. Tetradecanoyl-[acyl-carrier protein]:malonyl-[acyl-carrier-protein] C-acyltransferase (decarboxylating), EC 2.3.1.179, 2.3.1.41
   H+ + Myristoyl-ACP + Malonyl-acyl-carrierprotein- → CO2 + 3-oxohexadecanoyl-acp + ACP  (cytosol)
   Genes: CP001071_1_1329 or CP001071_1_635

30. (3R)-3-Hydroxypalmitoyl-[acyl-carrier-protein]:NADP+ oxidoreductase, EC 1.1.1.100
   NADP + R-3-hydroxypalmitoyl-acyl-carrierprotein- ⇌ H+ + NADPH + 3-oxohexadecanoyl-acp  (cytosol)

31. fatty-acyl-ACP hydrolase, EC 3.1.2.14
   H2O + Myristoyl-ACP → H+ + ACP + Myristic acid  (cytosol)

32. (3R)-3-Hydroxybutanoyl-[acyl-carrier protein]:NADP+ oxidoreductase, EC 1.1.1.100
   NADP + (R)-3-Hydroxybutanoyl-[acyl-carrier protein] ⇌ H+ + NADPH + Acetoacetyl-ACP  (cytosol)

33. Acyl-[acyl-carrier-protein]:malonyl-[acyl-carrier-protein] C-acyltransferase (decarboxylating), EC 2.3.1.179, 2.3.1.41
   H+ + Malonyl-acyl-carrierprotein- + Acetyl-ACP → CO2 + Acetoacetyl-ACP + ACP  (cytosol)
   Genes: CP001071_1_1329 or CP001071_1_635

34. 4-methyl-3-oxo-hexanoyl-ACP:NADP+ oxidoreductase, EC 1.1.1.100
   H+ + NADPH + 4-methyl-3-oxo-hexanoyl-ACP ⇌ NADP + 4-methyl-3-hydroxy-hexanoyl-ACP  (cytosol)

35. 6-methyl-3-oxo-octanoyl-ACP:NADP+ oxidoreductase, EC 1.1.1.100
   H+ + NADPH + 6-methyl-3-oxo-octanoyl-ACP ⇌ NADP + 6-methyl-3-hydroxy-octanoyl-ACP  (cytosol)

36. 8-methyl-3-oxo-decanoyl-ACP:NADP+ oxidoreductase, EC 1.1.1.100
   H+ + NADPH + 8-methyl-3-oxo-decanoyl-ACP ⇌ NADP + 8-methyl-3-hydroxy-decanoyl-ACP  (cytosol)

37. 10-methyl-3-oxo-dodecanoyl-ACP:NADP+ oxidoreductase, EC 1.1.1.100
   H+ + NADPH + 10-methyl-3-oxo-dodecanoyl-ACP ⇌ NADP + 10-methyl-3-hydroxy-dodecanoyl-ACP  (cytosol)

38. 12-methyl-3-oxo-tetra-decanoyl-ACP:NADP+ oxidoreductase, EC 1.1.1.100
   H+ + NADPH + 12-methyl-3-oxo-tetra-decanoyl-ACP ⇌ NADP + 12-methyl-3-hydroxy-tetra-decanoyl-ACP  (cytosol)

39. 14-methyl-3-oxo-hexa-decanoyl-ACP:NADP+ oxidoreductase, EC 1.1.1.100
   H+ + NADPH + 14-methyl-3-oxo-hexa-decanoyl-ACP ⇌ NADP + 14-methyl-3-hydroxy-hexa-decanoyl-ACP  (cytosol)

40. 5-methyl-3-oxo-hexanoyl-ACP:NADP+ oxidoreductase, EC 1.1.1.100
   H+ + NADPH + 5-methyl-3-oxo-hexanoyl-ACP ⇌ NADP + 5-methyl-3-hydroxy-hexanoyl-ACP  (cytosol)

41. 7-methyl-3-oxo-octanoyl-ACP:NADP+ oxidoreductase, EC 1.1.1.100
   H+ + NADPH + 7-methyl-3-oxo-octanoyl-ACP ⇌ NADP + 7-methyl-3-hydroxy-octanoyl-ACP  (cytosol)

42. 9-methyl-3-oxo-decanoyl-ACP:NADP+ oxidoreductase, EC 1.1.1.100
   H+ + NADPH + 9-methyl-3-oxo-decanoyl-ACP ⇌ NADP + 9-methyl-3-hydroxy-decanoyl-ACP  (cytosol)

43. 11-methyl-3-oxo-dodecanoyl-ACP:NADP+ oxidoreductase, EC 1.1.1.100
   H+ + NADPH + 11-methyl-3-oxo-dodecanoyl-ACP ⇌ NADP + 11-methyl-3-hydroxy-dodecanoyl-ACP  (cytosol)

44. 13-methyl-3-oxo-tetra-decanoyl-ACP:NADP+ oxidoreductase, EC 1.1.1.100
   H+ + NADPH + 13-methyl-3-oxo-tetra-decanoyl-ACP ⇌ NADP + 13-methyl-3-hydroxy-tetra-decanoyl-ACP  (cytosol)

45. 15-methyl-3-oxo-hexa-decanoyl-ACP:NADP+ oxidoreductase, EC 1.1.1.100
   H+ + NADPH + 15-methyl-3-oxo-hexa-decanoyl-ACP ⇌ NADP + 15-methyl-3-hydroxy-hexa-decanoyl-ACP  (cytosol)

46. 4-methyl-3-oxo-pentanoyl-ACP:NADP+ oxidoreductase, EC 1.1.1.100
   H+ + NADPH + 4-methyl-3-oxo-pentanoyl-ACP ⇌ NADP + 4-methyl-3-hydroxy-pentanoyl-ACP  (cytosol)

47. 6-methyl-3-oxo-heptanoyl-ACP:NADP+ oxidoreductase, EC 1.1.1.100
   H+ + NADPH + 6-methyl-3-oxo-heptanoyl-ACP ⇌ NADP + 6-methyl-3-hydroxy-heptanoyl-ACP  (cytosol)

48. 8-methyl-3-oxo-nonanoyl-ACP:NADP+ oxidoreductase, EC 1.1.1.100
   H+ + NADPH + 8-methyl-3-oxo-nonanoyl-ACP ⇌ NADP + 8-methyl-3-hydroxy-nonanoyl-ACP  (cytosol)

49. 10-methyl-3-oxo-undecanoyl-ACP:NADP+ oxidoreductase, EC 1.1.1.100
   H+ + NADPH + 10-methyl-3-oxo-undecanoyl-ACP ⇌ NADP + 10-methyl-3-hydroxy-undecanoyl-ACP  (cytosol)

50. 12-methyl-3-oxo-tridecanoyl-ACP:NADP+ oxidoreductase, EC 1.1.1.100
   H+ + NADPH + 12-methyl-3-oxo-tridecanoyl-ACP ⇌ NADP + 12-methyl-3-hydroxy-tridecanoyl-ACP  (cytosol)

51. 14-methyl-3-oxo-pentadecanoyl-ACP:NADP+ oxidoreductase, EC 1.1.1.100
   H+ + NADPH + 14-methyl-3-oxo-pentadecanoyl-ACP ⇌ NADP + 14-methyl-3-hydroxy-pentadecanoyl-ACP  (cytosol)

52. 3-Hydroxyoctodecanoyl-ACP:NADP+ oxidoreductase, EC 1.1.1.100
   H+ + NADPH + 3-Oxooctodecanoyl-ACP ⇌ NADP + 3-Hydroxyoctodecanoyl-ACP  (cytosol)

53. acyl-[acyl-carrier-protein]:NAD+ oxidoreductase, EC 1.3.1.9
   H+ + NADH + trans-2,3-Dehydroacyl-[acyl-carrier protein] → NAD + Acyl-[acyl-carrier protein]  (cytosol)
   Genes: CP001071_1_1645

54. (3R)-3-Hydroxypalmitoyl-[acyl-carrier protein] hydro-lyase, EC 4.2.1.59
   R-3-hydroxypalmitoyl-acyl-carrierprotein- ⇌ H2O + 2-Hexadecenoyl-[acyl-carrier protein]  (cytosol)
   Genes: CP001071_1_1928

55. rxn07579, EC 1.3.1.9
   H+ + NADH + (2E)-Octadecenoyl-[acp] → NAD + Stearoyl-[acyl-carrier protein]  (cytosol)
   Genes: CP001071_1_1645

56. RXN-9548, EC 3.1.2.14
   H2O + Stearoyl-[acyl-carrier protein] → H+ + ACP + ocdca  (cytosol)

57. 3-oxoacyl-[acyl-carrier-protein] reductase (n-C12:1), EC 1.1.1.100
   H+ + NADPH + 3-oxo-cis-dodec-5-enoyl-[acyl-carrier protein] ⇌ NADP + (R)-3-hydroxy-cis-dodec-5-enoyl-[acyl-carrier protein]  (cytosol)

58. 3-hydroxyacyl-[acyl-carrier-protein] dehydratase (n-C12:1), EC 4.2.1.59
   (R)-3-hydroxy-cis-dodec-5-enoyl-[acyl-carrier protein] → H2O + trans-3-cis-5-dodecenoyl-[acyl-carrier protein]  (cytosol)
   Genes: CP001071_1_1928

59. enoyl-[acyl-carrier-protein] reductase (NADH) (n-C12:1), EC 1.3.1.9
   H+ + NADH + trans-3-cis-5-dodecenoyl-[acyl-carrier protein] ⇌ NAD + cis-dodec-5-enoyl-[acyl-carrier protein]  (cytosol)
   Genes: CP001071_1_1645

60. 3-oxoacyl-[acyl-carrier-protein] reductase (n-C14:1), EC 1.1.1.100
   H+ + NADPH + 3-oxo-cis-myristol-7-eoyl-[acyl-carrier protein] ⇌ NADP + (R)-3-hydroxy-cis-myristol-7-eoyl-[acyl-carrier protein]  (cytosol)

61. 3-hydroxyacyl-[acyl-carrier-protein] dehydratase (n-C14:1), EC 4.2.1.59
   (R)-3-hydroxy-cis-myristol-7-eoyl-[acyl-carrier protein] → H2O + trans-3-cis-7-myristoleoyl-[acyl-carrier protein]  (cytosol)
   Genes: CP001071_1_1928

62. enoyl-[acyl-carrier-protein] reductase (NADH) (n-C14:1), EC 1.3.1.9
   H+ + NADH + trans-3-cis-7-myristoleoyl-[acyl-carrier protein] ⇌ NAD + Tetradecenoyl-ACP  (cytosol)
   Genes: CP001071_1_1645

63. 3-oxoacyl-[acyl-carrier-protein] reductase (n-C16:1), EC 1.1.1.100
   H+ + NADPH + 3-oxo-cis-palm-9-eoyl-[acyl-carrier protein] ⇌ NADP + (R)-3-hydroxy-cis-palm-9-eoyl-[acyl-carrier protein]  (cytosol)

64. 3-hydroxyacyl-[acyl-carrier-protein] dehydratase (n-C16:1), EC 4.2.1.59
   (R)-3-hydroxy-cis-palm-9-eoyl-[acyl-carrier protein] → H2O + trans-3-cis-9-palmitoleoyl-[acyl-carrier protein]  (cytosol)
   Genes: CP001071_1_1928

65. enoyl-[acyl-carrier-protein] reductase (NADH) (n-C16:1), EC 1.3.1.9
   H+ + NADH + trans-3-cis-9-palmitoleoyl-[acyl-carrier protein] ⇌ NAD + Hexadecenoyl-ACP  (cytosol)
   Genes: CP001071_1_1645

66. 3-oxoacyl-[acyl-carrier-protein] reductase (n-C18:0), EC 1.1.1.100
   H+ + NADPH + 3-Oxooctadecanoyl-[acyl-carrier protein] ⇌ NADP + R-3-Hydroxyoctadecanoyl-acyl-carrierprotein-  (cytosol)

67. 3-hydroxyacyl-[acyl-carrier-protein] dehydratase (n-C18:0), EC 4.2.1.59
   R-3-Hydroxyoctadecanoyl-acyl-carrierprotein- → H2O + trans-octadec-2-enoyl-[acyl-carrier protein]  (cytosol)
   Genes: CP001071_1_1928

68. 3-oxoacyl-[acyl-carrier-protein] reductase (n-C18:1), EC 1.1.1.100
   H+ + NADPH + 3-oxo-cis-vacc-11-enoyl-[acyl-carrier protein] ⇌ NADP + (R)-3-hydroxy-cis-vacc-11-enoyl-[acyl-carrier protein]  (cytosol)

69. 3-hydroxyacyl-[acyl-carrier-protein] dehydratase (n-C18:1), EC 4.2.1.59
   (R)-3-hydroxy-cis-vacc-11-enoyl-[acyl-carrier protein] → H2O + trans-3-cis-11-vacceoyl-[acyl-carrier protein]  (cytosol)
   Genes: CP001071_1_1928

70. enoyl-[acyl-carrier-protein] reductase (NADH) (n-C18:1), EC 1.3.1.9
   H+ + NADH + trans-3-cis-11-vacceoyl-[acyl-carrier protein] ⇌ NAD + Octadecenoyl-ACP  (cytosol)
   Genes: CP001071_1_1645

71. fatty-acyl-ACP hydrolase, EC 3.1.2.14
   H2O + Octadecanoyl-ACP → H+ + ACP + ocdca  (cytosol)

Genes: CP001071_1_1645, CP001071_1_1928, CP001071_1_1329, CP001071_1_635, CP001071_1_1087, CP001071_1_1099, CP001071_1_1849, CP001071_1_879

Subsystem: cis-vaccenate biosynthesis